Faecalibacterium_cf (ChildrenGutMicrobialGEMs): Reactions with no subsystem (part 1 of 3)
Organism: an organism that the file does not name
467 reactions.

- H2O + 2-Acyl-sn-glycero-3-phosphoglycerol octadec-11-enoyl <-> H+ + octadecenoate + Glycerophosphoglycerol in the cytosol. Lysophospholipase L2 (2-acylglycerophosphoglycerol, n-C18:1) (EC 3.1.1.5), no gene assigned.
- H2O + 1-Acyl-sn-glycero-3-phosphoglycerol hexadec-9-enoyl <-> H+ + Glycerophosphoglycerol + hexadecenoate in the cytosol. Lysophospholipase L1 (2-acylglycerophosphoglycerol, n-C16:1) (periplasm) (EC 3.1.1.5), no gene assigned.
- H2O + 1-Acyl-sn-glycero-3-phosphoglycerol octadec-11-enoyl <-> H+ + octadecenoate + Glycerophosphoglycerol in the cytosol. Lysophospholipase L1 (2-acylglycerophosphoglycerol, n-C18:1) (periplasm) (EC 3.1.1.5), no gene assigned.
- H2O + 1-Acyl-sn-glycero-3-phosphoglycerol tetradec-7-enoyl <-> H+ + Glycerophosphoglycerol + tetradecenoate in the cytosol. Lysophospholipase L1 (2-acylglycerophosphoglycerol, n-C14:1) (periplasm) (EC 3.1.1.5), no gene assigned.
- H2O + Glycerophosphoglycerol <-> Glycerol-3-phosphate + Glycerol in the cytosol. Glycerophosphodiester phosphodiesterase (Glycerophosphoglycerol) (EC 3.1.4.46), no gene assigned.
- H2O + 1-hexadec-9-enoyl-sn-glycerol 3-phosphate <-> H+ + hexadecenoate + Glycerol-3-phosphate in the cytosol. Lysophospholipase L1 (2-acylglycerophosphotidate, n-C16:1) (periplasm) (EC 3.1.1.5), no gene assigned.
- H2O + 2-octadec-11-enoyl-sn-glycerol 3-phosphate <-> H+ + octadecenoate + Glycerol-3-phosphate in the cytosol. Lysophospholipase L2 (2-acylglycerophosphotidate, n-C18:1) (EC 3.1.1.5), no gene assigned.
- Glycerol-3-phosphate + CDP-1,2-diisoheptadecanoylglycerol <-> CMP + Diisoheptadecanoylphosphatidylglycerophosphate in the cytosol. isoheptadecanoyl-CDPdiacylglycerol:sn-glycerol-3-phosphate 3-phosphatidyltransferase (EC 2.7.8.5), no gene assigned.
- H2O + Diisoheptadecanoylphosphatidylglycerophosphate -> H+ + Phosphate + Diisoheptadecanoylphosphatidylglycerol in the cytosol. isoheptadecanoyl-Phosphatidylglycerophosphate phosphohydrolase (EC 3.1.3.27), no gene assigned.
- 2 Diisoheptadecanoylphosphatidylglycerol <-> Glycerol + Isoheptadecanoylcardiolipin (B. subtilis) in the cytosol. isoheptadecanoyl-cardiolipin synthase, no gene assigned.
- 2 Diisopentadecanoylphosphatidylglycerol <-> Isopentadecanoylcardiolipin (B. subtilis) + Glycerol in the cytosol. isopentadecanoyl-cardiolipin synthase, no gene assigned.
- 2 Phosphatidylglycerol dihexadecanoyl <-> Glycerol + Palmitoylcardiolipin (B. subtilis) in the cytosol. palmitoyl-cardiolipin synthase, no gene assigned.
- 2 Dianteisoheptadecanoylphosphatidylglycerol <-> Glycerol + Anteisoheptadecanoylcardiolipin (B. subtilis) in the cytosol. anteisoheptadecanoyl-cardiolipin synthase, no gene assigned.
- 2 Dianteisopentadecanoylphosphatidylglycerol <-> Glycerol + Anteisopentadecanoylcardiolipin (B. subtilis) in the cytosol. anteisopentadecanoyl-cardiolipin synthase, no gene assigned.
- 2 Phosphatidylglycerol ditetradecanoyl <-> Glycerol + Myristoylcardiolipin (B. subtilis) in the cytosol. myristoyl-cardiolipin synthase, no gene assigned.
- 2 Diisohexadecanoylphosphatidylglycerol <-> Glycerol + Isohexadecanoylcardiolipin (B. subtilis) in the cytosol. isohexadecanoyl-cardiolipin synthase, no gene assigned.
- 2 Diisotetradecanoylphosphatidylglycerol <-> Glycerol + Isotetradecanoylcardiolipin (B. subtilis) in the cytosol. isotetradecanoyl-cardiolipin synthase, no gene assigned.
- 2 Phosphatidylglycerol dioctadecanoyl <-> Glycerol + Stearoylcardiolipin (B. subtilis) in the cytosol. stearoyl-cardiolipin synthase, no gene assigned.
- 0.186842 L-Threonine + 0.409331 Glycine + 41.2914 ATP + 0.00793966 CoA + 0.193398 L-Arginine + 37.16 H2O + 0.00793966 NAD + 0.0117513 TTP + 0.113498 L-Methionine + 0.267561 L-Alanine + 0.00793966 NADP + 0.00793966 Pyridoxal phosphate + 0.307716 L-Valine + 0.00793966 Mg + 0.00793966 Menaquinone 8 + 0.0424026 GTP + 0.00793966 ACP + 0.00793966 Riboflavin + 0.261005 L-Glutamate + 0.148326 L-Aspartate + 0.00858713 Dianteisoheptadecanoylphosphatidylglycerol + 0.0261242 CTP + 0.161028 L-Proline + 0.00180606 Bactoprenyl diphosphate + 0.00180606 Peptidoglycan polymer (n subunits) + 0.056954 L-Cysteine + 0.00793966 Putrescine + 0.00793966 Spermidine + 0.261005 L-Glutamine + 0.0117513 dATP + 0.34746 L-Leucine + 0.11104 L-Tyrosine + 0.00793966 Tetrahydrofolate + 0.00793966 K+ + 0.00793966 S-Adenosyl-L-methionine + Protein biosynthesis + 0.00793966 5-Methyltetrahydrofolate + 0.00793966 10-Formyltetrahydrofolate + 0.0282247 UTP + DNA replication + 0.00793966 Co2+ + 0.00793966 GSH + 0.148326 L-Asparagine + 0.00858713 Isoheptadecanoylcardiolipin (B. subtilis) + 0.00858713 Diisoheptadecanoylphosphatidylglycerol + 0.00793966 FAD + 0.00793966 Ubiquinone-8 + 0.00858713 Anteisoheptadecanoylcardiolipin (B. subtilis) + 0.00793966 Calomide + 0.00793966 TPP + RNA transcription + 0.270429 L-Isoleucine + 0.00180606 glycerol teichoic acid (n=45), linked, glucose substituted + 0.176189 L-Phenylalanine + 0.00793966 2-Demethylmenaquinone 8 + 0.0151204 dGTP + 0.323695 L-Lysine + 0.0819482 L-Histidine + 0.216753 L-Serine + 0.00793966 Fe2+ + 0.00793966 Cl- + 0.0151204 dCTP + 0.00793966 Sulfate + 0.00180606 glycerol teichoic acid (n=45), linked, unsubstituted + 0.00793966 Cu2+ + 0.00858713 Stearoylcardiolipin (B. subtilis) + 0.00858713 Phosphatidylglycerol dioctadecanoyl + 0.00180606 glycerol teichoic acid (n=45), linked, D-ala substituted + 0.00793966 fe3 + 0.00180606 Stearoyllipoteichoic acid (n=24), linked, glucose substituted + 0.00858713 Diisoheptadecanoylphosphatidylethanolamine + 0.00793966 Zn2+ + 0.00180606 Anteisoheptadecanoyllipoteichoic acid (n=24), linked, unsubstituted + 0.00858713 Dianteisoheptadecanoylphosphatidylethanolamine + 0.00793966 Siroheme + 0.00180606 Isoheptadecanoyllipoteichoic acid (n=24), linked, glucose substituted + 0.00180606 Isoheptadecanoyllipoteichoic acid (n=24), linked, D-alanine substituted + 0.00793966 Mn2+ + 0.00180606 Anteisoheptadecanoyllipoteichoic acid (n=24), linked, glucose substituted + 0.0544956 L-Tryptophan + 0.00180606 Anteisoheptadecanoyllipoteichoic acid (n=24), linked, D-alanine substituted + 0.00180606 Stearoyllipoteichoic acid (n=24), linked, D-alanine substituted + 0.00180606 Isoheptadecanoyllipoteichoic acid (n=24), linked, N-acetyl-D-glucosamine + 0.00793966 Ca2+ + 0.00180606 Stearoyllipoteichoic acid (n=24), linked, N-acetyl-D-glucosamine + 0.00180606 Stearoyllipoteichoic acid (n=24), linked, unsubstituted + 0.00180606 tcam + 0.00180606 Anteisoheptadecanoyllipoteichoic acid (n=24), linked, N-acetyl-D-glucosamine + 0.00858713 phosphatidylethanolamine dioctadecanoyl + 0.00793966 Heme + 0.00180606 Isoheptadecanoyllipoteichoic acid (n=24), linked, unsubstituted -> 0.18489 PPi + 41.257 H+ + 41.257 ADP + 41.2491 Phosphate + 0.00722423 Peptidoglycan polymer (n-1 subunits) + 0.00793966 Dimethylbenzimidazole + 0.00793966 apo-ACP + 0.00793966 Cobinamide + Biomass in the cytosol. GramPositiveBiomass auto biomass, no gene assigned.
- Peptidoglycan polymer (n-1 subunits) + Undecaprenyl-diphospho-N-acetylmuramoyl--N-acetylglucosamine-L-ala-D-glu-meso-2-6-diaminopimeloyl-D-ala-D-ala <-> Bactoprenyl diphosphate + Peptidoglycan polymer (n subunits) in the cytosol. Peptidoglycan subunit synthesis, no gene assigned.
- Peptidoglycan polymer (n-1 subunits) + Prenol-45n teichoic acid-glucose substituted <-> Undecaprenylphosphate + glycerol teichoic acid (n=45), linked, glucose substituted in the cytosol. Teichoic acid (glucose substituted) export (EC 3.6.3.40), no gene assigned.
- Peptidoglycan polymer (n-1 subunits) + Prenol-45n teichoic acid <-> Undecaprenylphosphate + glycerol teichoic acid (n=45), linked, unsubstituted in the cytosol. Teichoic acid (unsubstituted) export (EC 3.6.3.40), no gene assigned.
- Peptidoglycan polymer (n-1 subunits) + Prenol-45n teichoic acid-alanine substituted <-> Undecaprenylphosphate + glycerol teichoic acid (n=45), linked, D-ala substituted in the cytosol. Teichoic acid (D-alanine substituted) export (EC 3.6.3.40), no gene assigned.
- UDP-N-acetylglucosamine + Undecaprenylphosphate -> UMP + Undecaprenyl diphospho N-acetyl-glucosamine in the cytosol. UDP-N-acetylglucosamine:undecaprenylphosphate N-acetylglucosamine -1-phosphate transferase (EC 2.7.8.33), encoded by unknown gene.
- UDP-N-acetyl-D-mannosamine + Undecaprenyl diphospho N-acetyl-glucosamine -> UDP + N-Acetyl-beta-D-mannosaminyl-1,4-N-acetyl-D- glucosaminyldiphosphoundecaprenol in the cytosol. UDP-N-acetyl-D-mannosamine:N-acetyl-beta-D- (EC 2.4.1.187), encoded by unknown gene.
- 45 CDPglycerol + N-Acetyl-beta-D-mannosaminyl-1,4-N-acetyl-D- glucosaminyldiphosphoundecaprenol -> 45 CMP + Prenol-45n teichoic acid in the cytosol. CDP-glycerol:poly(glycerophosphate) glycerophosphotransferase (EC 2.7.8.12), encoded by unknown gene.
- Prenol-45n teichoic acid + 45 UDP-glucose -> 45 UDP + Prenol-45n teichoic acid-glucose substituted in the cytosol. Poly(glycerol-phosphate) alpha-glucosyltransferase (EC 2.4.1.52), encoded by unknown gene.
- 45 ATP + 45 D-Alanine + Prenol-45n teichoic acid -> 45 PPi + 45 AMP + Prenol-45n teichoic acid-alanine substituted in the cytosol. D-alanine-poly(phosphoribitol) ligase (EC 6.1.1.13), encoded by unknown gene.
- fa12coa + Glycerol-3-phosphate -> 1-anteisoheptadecanoyl-sn-glycerol 3-phosphate + CoA in the cytosol. anteisoheptadecanoyl-glycerol-3-phosphate O-acyltransferase (EC 2.3.1.15), no gene assigned.
- 1-anteisoheptadecanoyl-sn-glycerol 3-phosphate + fa12coa -> 1,2-dianteisoheptadecanoyl-sn-glycerol 3-phosphate + CoA in the cytosol. anteisoheptadecanoyl-1-acylglycerol-3-phosphate O-acyltransferase (EC 2.3.1.51), no gene assigned.
- 1,2-dianteisoheptadecanoyl-sn-glycerol 3-phosphate + CTP <-> PPi + CDP-1,2-dianteisoheptadecanoylglycerol in the cytosol. anteisoheptadecanoyl-phosphatidate cytidylyltransferase (EC 2.7.7.41), no gene assigned.
- Glycerol-3-phosphate + CDP-1,2-dianteisoheptadecanoylglycerol <-> CMP + Dianteisoheptadecanoylphosphatidylglycerophosphate in the cytosol. anteisoheptadecanoyl-CDPdiacylglycerol:sn-glycerol-3-phosphate 3-phosphatidyltransferase (EC 2.7.8.5), no gene assigned.
- H2O + Dianteisoheptadecanoylphosphatidylglycerophosphate -> H+ + Phosphate + Dianteisoheptadecanoylphosphatidylglycerol in the cytosol. anteisoheptadecanoyl-Phosphatidylglycerophosphate phosphohydrolase (EC 3.1.3.27), no gene assigned.
- CDP-1,2-dianteisoheptadecanoylglycerol + L-Serine -> H+ + CMP + Dianteisoheptadecanoylphosphatidylserine in the cytosol. anteisoheptadecanoyl-CDPdiacylglycerol-serine O-phosphatidyltransferase (EC 2.7.8.8), encoded by unknown gene.
- 2 H+ + Dianteisoheptadecanoylphosphatidylserine -> CO2 + Dianteisoheptadecanoylphosphatidylethanolamine in the cytosol. anteisoheptadecanoyl-phosphatidylserine decarboxylase (EC 4.1.1.65), encoded by unknown gene.
- ADP + 1,2-dianteisoheptadecanoyl-sn-glycerol 3-phosphate -> ATP + 1,2-Dianteisoheptadecanoyl-sn-glycerol in the cytosol. anteisoheptadecanoyl-Diacylglycerol kinase (EC 2.7.1.107), encoded by unknown gene.
- UDP-glucose + 1,2-Dianteisoheptadecanoyl-sn-glycerol -> UDP + Monoglucosyl-1,2 dianteisoheptadecanoylglycerol in the cytosol. anteisoheptadecanoyl-UDP-glucosyltransferase (monoglucosyl), encoded by unknown gene.
- UDP-glucose + Monoglucosyl-1,2 dianteisoheptadecanoylglycerol -> UDP + Diglucosyl-1,2 dianteisoheptadecanoylglycerol in the cytosol. anteisoheptadecanoyl-UDP-glucosyltransferase (diglucosyl), encoded by unknown gene.
- 24 CDPglycerol + Diglucosyl-1,2 dianteisoheptadecanoylglycerol -> 24 CMP + Anteisoheptadecanoyllipoteichoic acid (n=24), linked, unsubstituted in the cytosol. anteisoheptadecanoyl-lipoteichoic acid synthesis (n=24), linked, unsubstituted (EC 2.7.8.12), encoded by unknown gene.
- 24 UDP-N-acetylglucosamine + Anteisoheptadecanoyllipoteichoic acid (n=24), linked, unsubstituted -> 24 UDP + Anteisoheptadecanoyllipoteichoic acid (n=24), linked, N-acetyl-D-glucosamine in the cytosol. anteisoheptadecanoyl-lipoteichoic acid synthesis (n=24), linked, N-acetylglucosamine substituted (EC 2.7.8.-), encoded by unknown gene.
- 24 ATP + 24 D-Alanine + Anteisoheptadecanoyllipoteichoic acid (n=24), linked, unsubstituted -> 24 PPi + 24 AMP + Anteisoheptadecanoyllipoteichoic acid (n=24), linked, D-alanine substituted in the cytosol. anteisoheptadecanoyl-lipoteichoic acid synthesis (n=24), unlinked, D-alanine substituted, encoded by unknown gene.
- 24 UDP-glucose + Anteisoheptadecanoyllipoteichoic acid (n=24), linked, unsubstituted -> 24 UDP + Anteisoheptadecanoyllipoteichoic acid (n=24), linked, glucose substituted in the cytosol. anteisoheptadecanoyl-lipoteichoic acid synthesis (n=24), linked, glucose substituted (EC 2.4.1.52), encoded by unknown gene.
- H2O + 2-octadecanoyl-sn-glycerol 3-phosphate <-> H+ + Glycerol-3-phosphate + ocdca in the cytosol. Lysophospholipase L2 (2-acylglycerophosphotidate, n-C18:0) (EC 3.1.1.5), no gene assigned.
- Glycerol-3-phosphate + Myristoyl-CoA -> CoA + 1-tetradecanoyl-sn-glycerol 3-phosphate in the cytosol. myristoyl-glycerol-3-phosphate O-acyltransferase (EC 2.3.1.15), no gene assigned.
- 1-tetradecanoyl-sn-glycerol 3-phosphate + Myristoyl-CoA -> CoA + 1,2-ditetradecanoyl-sn-glycerol 3-phosphate in the cytosol. myristoyl-1-acylglycerol-3-phosphate O-acyltransferase (EC 2.3.1.51), no gene assigned.
- CTP + 1,2-ditetradecanoyl-sn-glycerol 3-phosphate <-> PPi + CDP-1,2-ditetradecanoylglycerol in the cytosol. CDP-diacylglycerol synthetase (n-C14:0) (EC 2.7.7.41), no gene assigned.
- Glycerol-3-phosphate + CDP-1,2-ditetradecanoylglycerol <-> CMP + Phosphatidylglycerophosphate ditetradecanoyl in the cytosol. Phosphatidylglycerol synthase (n-C14:0) (EC 2.7.8.5), no gene assigned.
- H2O + Phosphatidylglycerophosphate ditetradecanoyl -> H+ + Phosphate + Phosphatidylglycerol ditetradecanoyl in the cytosol. phosphatidylglycerol phosphate phosphatase (n-C14:0) (EC 3.1.3.27), no gene assigned.
- H2O + 1-tetradecanoyl-sn-glycerol 3-phosphate <-> H+ + Glycerol-3-phosphate + Myristic acid in the cytosol. Lysophospholipase L1 (2-acylglycerophosphotidate, n-C14:0) (periplasm) (EC 3.1.1.5), no gene assigned.
- Glycerol-3-phosphate + Palmitoyl-ACP -> ACP + 1-hexadecanoyl-sn-glycerol 3-phosphate in the cytosol. glycerol-3-phosphate acyltransferase (C16:0) (EC 2.3.1.15), no gene assigned.
- ACP + Isobutyryl-CoA <-> CoA + isobutyryl-ACP in the cytosol. 2-methylpropionyl-CoA:[acyl-carrier-protein] transferase (EC 2.3.1.0), no gene assigned.
- H+ + isobutyryl-ACP + Malonyl-acyl-carrierprotein- -> CO2 + ACP + 4-methyl-3-oxo-pentanoyl-ACP in the cytosol. 2-methylpropionyl-ACP:malonyl-[acyl-carrier-protein] C-acyltransferase (decarboxylating) (EC 2.3.1.0), no gene assigned.
- CoA + hexadecanoyl-acp <-> ACP + Palmitoyl-CoA in the cytosol. hexadecanoyl-ACP:[acyl-carrier-protein] transferase (EC 2.3.1.2), no gene assigned.
- Palmitoyl-CoA + 1-hexadecanoyl-sn-glycerol 3-phosphate -> CoA + 1,2-dihexadecanoyl-sn-glycerol 3-phosphate in the cytosol. palmitoyl-1-acylglycerol-3-phosphate O-acyltransferase (EC 2.3.1.51), no gene assigned.
- CTP + 1,2-dihexadecanoyl-sn-glycerol 3-phosphate <-> PPi + CDP-1,2-dihexadecanoylglycerol in the cytosol. CDP-diacylglycerol synthetase (n-C16:0) (EC 2.7.7.41), no gene assigned.
- Glycerol-3-phosphate + CDP-1,2-dihexadecanoylglycerol <-> CMP + Phosphatidylglycerophosphate dihexadecanoyl in the cytosol. Phosphatidylglycerol synthase (n-C16:0) (EC 2.7.8.5), no gene assigned.
- H2O + Phosphatidylglycerophosphate dihexadecanoyl -> H+ + Phosphate + Phosphatidylglycerol dihexadecanoyl in the cytosol. phosphatidylglycerol phosphate phosphatase (n-C16:0) (EC 3.1.3.27), no gene assigned.
- Glycerol-3-phosphate + Palmitoyl-CoA -> CoA + 1-hexadecanoyl-sn-glycerol 3-phosphate in the cytosol. palmitoyl-glycerol-3-phosphate O-acyltransferase (EC 2.3.1.15), no gene assigned.
- H2O + 1-hexadecanoyl-sn-glycerol 3-phosphate <-> H+ + Glycerol-3-phosphate + Palmitate in the cytosol. Lysophospholipase L1 (2-acylglycerophosphotidate, n-C16:0) (periplasm) (EC 3.1.1.5), no gene assigned.
- Glycerol-3-phosphate + fa4coa -> CoA + 1-anteisopentadecanoyl-sn-glycerol 3-phosphate in the cytosol. anteisopentadecanoyl-glycerol-3-phosphate O-acyltransferase (EC 2.3.1.15), no gene assigned.
- fa4coa + 1-anteisopentadecanoyl-sn-glycerol 3-phosphate -> CoA + 1,2-dianteisopentadecanoyl-sn-glycerol 3-phosphate in the cytosol. anteisopentadecanoyl-1-acylglycerol-3-phosphate O-acyltransferase (EC 2.3.1.51), no gene assigned.
- CTP + 1,2-dianteisopentadecanoyl-sn-glycerol 3-phosphate <-> PPi + CDP-1,2-dianteisopentadecanoylglycerol in the cytosol. anteisopentadecanoyl-phosphatidate cytidylyltransferase (EC 2.7.7.41), no gene assigned.
- Glycerol-3-phosphate + CDP-1,2-dianteisopentadecanoylglycerol <-> CMP + Dianteisopentadecanoylphosphatidylglycerophosphate in the cytosol. anteisopentadecanoyl-CDPdiacylglycerol:sn-glycerol-3-phosphate 3-phosphatidyltransferase (EC 2.7.8.5), no gene assigned.
- H2O + Dianteisopentadecanoylphosphatidylglycerophosphate -> H+ + Phosphate + Dianteisopentadecanoylphosphatidylglycerol in the cytosol. anteisopentadecanoyl-Phosphatidylglycerophosphate phosphohydrolase (EC 3.1.3.27), no gene assigned.
- Glycerol-3-phosphate + Octadecanoyl-ACP -> ACP + 1-octadecanoyl-sn-glycerol 3-phosphate in the cytosol. glycerol-3-phosphate acyltransferase (C18:0) (EC 2.3.1.15), no gene assigned.
- CoA + 13-methyl-tetra-decanoyl-ACP <-> ACP + fa3coa in the cytosol. 13-methyl-tetra-decanoyl-ACP:[acyl-carrier-protein] transferase (EC 2.3.1.0), no gene assigned.
- fa3coa + 1-isopentadecanoyl-sn-glycerol 3-phosphate -> CoA + 1,2-diisopentadecanoyl-sn-glycerol 3-phosphate in the cytosol. isopentadecanoyl-1-acylglycerol-3-phosphate O-acyltransferase (EC 2.3.1.51), no gene assigned.
- CTP + 1,2-diisopentadecanoyl-sn-glycerol 3-phosphate <-> PPi + CDP-1,2-diisopentadecanoylglycerol in the cytosol. isopentadecanoyl-phosphatidate cytidylyltransferase (EC 2.7.7.41), no gene assigned.
- Glycerol-3-phosphate + CDP-1,2-diisopentadecanoylglycerol <-> CMP + Diisopentadecanoylphosphatidylglycerophosphate in the cytosol. isopentadecanoyl-CDPdiacylglycerol:sn-glycerol-3-phosphate 3-phosphatidyltransferase (EC 2.7.8.5), no gene assigned.
- H2O + Diisopentadecanoylphosphatidylglycerophosphate -> H+ + Phosphate + Diisopentadecanoylphosphatidylglycerol in the cytosol. isopentadecanoyl-Phosphatidylglycerophosphate phosphohydrolase (EC 3.1.3.27), no gene assigned.
- Glycerol-3-phosphate + fa3coa -> CoA + 1-isopentadecanoyl-sn-glycerol 3-phosphate in the cytosol. isopentadecanoyl-glycerol-3-phosphate O-acyltransferase (EC 2.3.1.15), no gene assigned.
- CoA + 14-methyl-hexa-decanoyl-ACP <-> fa12coa + ACP in the cytosol. 14-methyl-hexa-decanoyl-ACP:[acyl-carrier-protein] transferase (EC 2.3.1.0), no gene assigned.
- CoA + Octodecanoyl-ACP <-> ACP + strcoa in the cytosol. stearyl-ACP:[acyl-carrier-protein] transferase (EC 2.3.1.3), no gene assigned.
- Glycerol-3-phosphate + strcoa -> CoA + 1-octadecanoyl-sn-glycerol 3-phosphate in the cytosol. stearoyl-glycerol-3-phosphate O-acyltransferase (EC 2.3.1.15), no gene assigned.
- H2O + 1-octadecanoyl-sn-glycerol 3-phosphate <-> H+ + Glycerol-3-phosphate + ocdca in the cytosol. Lysophospholipase L1 (2-acylglycerophosphotidate, n-C18:0) (periplasm) (EC 3.1.1.5), no gene assigned.
- Glycerol-3-phosphate + CDP-1,2-dioctadec-11-enoylglycerol <-> CMP + Phosphatidylglycerophosphate dioctadec-11-enoyl in the cytosol. Phosphatidylglycerol synthase (n-C18:1) (EC 2.7.8.5), no gene assigned.
- H2O + Phosphatidylglycerophosphate dioctadec-11-enoyl -> H+ + Phosphate + Phosphatidylglycerol dioctadec-11-enoyl in the cytosol. phosphatidylglycerol phosphate phosphatase (n-C18:1) (EC 3.1.3.27), no gene assigned.
- H2O + 2-dodecanoyl-sn-glycerol 3-phosphate <-> H+ + Glycerol-3-phosphate + ddca in the cytosol. Lysophospholipase L2 (2-acylglycerophosphotidate, n-C12:0) (EC 3.1.1.5), no gene assigned.
- H2O + 2-hexadec-9-enoyl-sn-glycerol 3-phosphate <-> H+ + hexadecenoate + Glycerol-3-phosphate in the cytosol. Lysophospholipase L2 (2-acylglycerophosphotidate, n-C16:1) (EC 3.1.1.5), no gene assigned.
- Glycerol-3-phosphate + fa11coa -> CoA + 1-isoheptadecanoyl-sn-glycerol 3-phosphate in the cytosol. isoheptadecanoyl-glycerol-3-phosphate O-acyltransferase (EC 2.3.1.15), no gene assigned.
- fa11coa + 1-isoheptadecanoyl-sn-glycerol 3-phosphate -> CoA + 1,2-diisoheptadecanoyl-sn-glycerol 3-phosphate in the cytosol. isoheptadecanoyl-1-acylglycerol-3-phosphate O-acyltransferase (EC 2.3.1.51), no gene assigned.
- CTP + 1,2-diisoheptadecanoyl-sn-glycerol 3-phosphate <-> PPi + CDP-1,2-diisoheptadecanoylglycerol in the cytosol. isoheptadecanoyl-phosphatidate cytidylyltransferase (EC 2.7.7.41), no gene assigned.
- CDP-1,2-diisoheptadecanoylglycerol + L-Serine -> H+ + CMP + Diisoheptadecanoylphosphatidylserine in the cytosol. isoheptadecanoyl-CDPdiacylglycerol-serine O-phosphatidyltransferase (EC 2.7.8.8), encoded by unknown gene.
- 2 H+ + Diisoheptadecanoylphosphatidylserine -> CO2 + Diisoheptadecanoylphosphatidylethanolamine in the cytosol. isoheptadecanoyl-phosphatidylserine decarboxylase (EC 4.1.1.65), encoded by unknown gene.
- ADP + 1,2-diisoheptadecanoyl-sn-glycerol 3-phosphate -> ATP + 1,2-Diisoheptadecanoyl-sn-glycerol in the cytosol. isoheptadecanoyl-Diacylglycerol kinase (EC 2.7.1.107), encoded by unknown gene.
- UDP-glucose + 1,2-Diisoheptadecanoyl-sn-glycerol -> UDP + Monoglucosyl-1,2 diisoheptadecanoylglycerol in the cytosol. isoheptadecanoyl-UDP-glucosyltransferase (monoglucosyl), encoded by unknown gene.
- UDP-glucose + Monoglucosyl-1,2 diisoheptadecanoylglycerol -> UDP + Diglucosyl-1,2 diisoheptadecanoylglycerol in the cytosol. isoheptadecanoyl-UDP-glucosyltransferase (diglucosyl), encoded by unknown gene.
- 24 CDPglycerol + Diglucosyl-1,2 diisoheptadecanoylglycerol -> 24 CMP + Isoheptadecanoyllipoteichoic acid (n=24), linked, unsubstituted in the cytosol. isoheptadecanoyl-lipoteichoic acid synthesis (n=24), linked, unsubstituted (EC 2.7.8.12), encoded by unknown gene.
- 24 ATP + 24 D-Alanine + Isoheptadecanoyllipoteichoic acid (n=24), linked, unsubstituted -> 24 PPi + 24 AMP + Isoheptadecanoyllipoteichoic acid (n=24), linked, D-alanine substituted in the cytosol. isoheptadecanoyl-lipoteichoic acid synthesis (n=24), unlinked, D-alanine substituted, encoded by unknown gene.
- 24 UDP-N-acetylglucosamine + Isoheptadecanoyllipoteichoic acid (n=24), linked, unsubstituted -> 24 UDP + Isoheptadecanoyllipoteichoic acid (n=24), linked, N-acetyl-D-glucosamine in the cytosol. isoheptadecanoyl-lipoteichoic acid synthesis (n=24), linked, N-acetylglucosamine substituted (EC 2.7.8.-), encoded by unknown gene.
- 24 UDP-glucose + Isoheptadecanoyllipoteichoic acid (n=24), linked, unsubstituted -> 24 UDP + Isoheptadecanoyllipoteichoic acid (n=24), linked, glucose substituted in the cytosol. isoheptadecanoyl-lipoteichoic acid synthesis (n=24), linked, glucose substituted (EC 2.4.1.52), encoded by unknown gene.
- H2O + 1-octadec-11-enoyl-sn-glycerol 3-phosphate <-> H+ + octadecenoate + Glycerol-3-phosphate in the cytosol. Lysophospholipase L1 (2-acylglycerophosphotidate, n-C18:1) (periplasm) (EC 3.1.1.5), no gene assigned.
- Glycerol-3-phosphate + CDP-1,2-ditetradec-7-enoylglycerol <-> CMP + Phosphatidylglycerophosphate ditetradec-7-enoyl in the cytosol. Phosphatidylglycerol synthase (n-C14:1) (EC 2.7.8.5), no gene assigned.
- H2O + Phosphatidylglycerophosphate ditetradec-7-enoyl -> H+ + Phosphate + Phosphatidylglycerol ditetradec-7-enoyl in the cytosol. phosphatidylglycerol phosphate phosphatase (n-C14:1) (EC 3.1.3.27), no gene assigned.
- Glycerol-3-phosphate + Octadecenoyl-ACP -> ACP + 1-octadec-11-enoyl-sn-glycerol 3-phosphate in the cytosol. glycerol-3-phosphate acyltransferase (C18:1) (EC 2.3.1.15), no gene assigned.
- ACP + Isovaleryl-CoA <-> CoA + isovaleryl-ACP in the cytosol. 3-methylbutanoyl-CoA:[acyl-carrier-protein] transferase (EC 2.3.1.0), no gene assigned.
- H+ + Malonyl-acyl-carrierprotein- + isovaleryl-ACP -> CO2 + ACP + 5-methyl-3-oxo-hexanoyl-ACP in the cytosol. 3-methylbutanoyl-ACP:malonyl-[acyl-carrier-protein] C-acyltransferase (decarboxylating) (EC 2.3.1.0), no gene assigned.
- CoA + 14-methyl-pentadecanoyl-ACP <-> ACP + fa6coa in the cytosol. 14-methyl-pentadecanoyl-ACP:[acyl-carrier-protein] transferase (EC 2.3.1.0), no gene assigned.
- 1-isohexadecanoyl-sn-glycerol 3-phosphate + fa6coa -> CoA + 1,2-diisohexadecanoyl-sn-glycerol 3-phosphate in the cytosol. isohexadecanoyl-1-acylglycerol-3-phosphate O-acyltransferase (EC 2.3.1.51), no gene assigned.
- 1,2-diisohexadecanoyl-sn-glycerol 3-phosphate + CTP <-> PPi + CDP-1,2-diisohexadecanoylglycerol in the cytosol. isohexadecanoyl-phosphatidate cytidylyltransferase (EC 2.7.7.41), no gene assigned.
- Glycerol-3-phosphate + CDP-1,2-diisohexadecanoylglycerol <-> CMP + Diisohexadecanoylphosphatidylglycerophosphate in the cytosol. isohexadecanoyl-CDPdiacylglycerol:sn-glycerol-3-phosphate 3-phosphatidyltransferase (EC 2.7.8.5), no gene assigned.
- H2O + Diisohexadecanoylphosphatidylglycerophosphate -> H+ + Phosphate + Diisohexadecanoylphosphatidylglycerol in the cytosol. isohexadecanoyl-Phosphatidylglycerophosphate phosphohydrolase (EC 3.1.3.27), no gene assigned.
- Glycerol-3-phosphate + fa6coa -> CoA + 1-isohexadecanoyl-sn-glycerol 3-phosphate in the cytosol. isohexadecanoyl-glycerol-3-phosphate O-acyltransferase (EC 2.3.1.15), no gene assigned.
- CoA + 12-methyl-tridecanoyl-ACP <-> ACP + fa1coa in the cytosol. 12-methyl-tridecanoyl-ACP:[acyl-carrier-protein] transferase (EC 2.3.1.0), no gene assigned.
- Glycerol-3-phosphate + fa1coa -> CoA + 1-isotetradecanoyl-sn-glycerol 3-phosphate in the cytosol. isotetradecanoyl-glycerol-3-phosphate O-acyltransferase (EC 2.3.1.15), no gene assigned.
- fa1coa + 1-isotetradecanoyl-sn-glycerol 3-phosphate -> CoA + 1,2-diisotetradecanoyl-sn-glycerol 3-phosphate in the cytosol. isotetradecanoyl-1-acylglycerol-3-phosphate O-acyltransferase (EC 2.3.1.51), no gene assigned.
- CTP + 1,2-diisotetradecanoyl-sn-glycerol 3-phosphate <-> PPi + CDP-1,2-diisotetradecanoylglycerol in the cytosol. isotetradecanoyl-phosphatidate cytidylyltransferase (EC 2.7.7.41), no gene assigned.
- Glycerol-3-phosphate + CDP-1,2-diisotetradecanoylglycerol <-> CMP + Diisotetradecanoylphosphatidylglycerophosphate in the cytosol. isotetradecanoyl-CDPdiacylglycerol:sn-glycerol-3-phosphate 3-phosphatidyltransferase (EC 2.7.8.5), no gene assigned.
- H2O + Diisotetradecanoylphosphatidylglycerophosphate -> H+ + Phosphate + Diisotetradecanoylphosphatidylglycerol in the cytosol. isotetradecanoyl-Phosphatidylglycerophosphate phosphohydrolase (EC 3.1.3.27), no gene assigned.
- CoA + 12-methyl-tetra-decanoyl-ACP <-> ACP + fa4coa in the cytosol. 12-methyl-tetra-decanoyl-ACP:[acyl-carrier-protein] transferase (EC 2.3.1.0), no gene assigned.
- ACP + 2-Methylbutyryl-CoA <-> CoA + 2-methylbutyryl-ACP in the cytosol. 2-methylbutanoyl-CoA:[acyl-carrier-protein] transferase (EC 2.3.1.0), no gene assigned.
- H+ + Malonyl-acyl-carrierprotein- + 2-methylbutyryl-ACP -> CO2 + ACP + 4-methyl-3-oxo-hexanoyl-ACP in the cytosol. 4-methyl-3-oxo-hexanoyl-ACP:malonyl-[acyl-carrier-protein] C-acyltransferase (decarboxylating) (EC 2.3.1.0), no gene assigned.
- CoA + Myristoyl-ACP <-> ACP + Myristoyl-CoA in the cytosol. tetradecanoyl-ACP:[acyl-carrier-protein] transferase (EC 2.3.1.1), no gene assigned.
- CoA + 15-methyl-hexa-decanoyl-ACP <-> ACP + fa11coa in the cytosol. 15-methyl-hexa-decanoyl-ACP:[acyl-carrier-protein] transferase (EC 2.3.1.0), no gene assigned.
- H+ + NADPH + 4-methyl-3-oxo-hexanoyl-ACP <-> NADP + 4-methyl-3-hydroxy-hexanoyl-ACP in the cytosol. 4-methyl-3-oxo-hexanoyl-ACP:NADP+ oxidoreductase (EC 1.1.1.0), no gene assigned.
- 4-methyl-3-hydroxy-hexanoyl-ACP -> H2O + 4-methyl-trans-hex-2-enoyl-ACP in the cytosol. 4-methyl-3-hydroxy-hexanoyl-ACP hydro-lyase (EC 4.2.1.0), encoded by unknown gene.
- H+ + NADPH + 4-methyl-trans-hex-2-enoyl-ACP -> NADP + 4-methyl-hexanoyl-ACP in the cytosol. 4-methyl-trans-hex-2-enoyl-ACP:NADP+ oxidoreductase (A-specific) (EC 1.3.1.0), encoded by unknown gene.
- H+ + Malonyl-acyl-carrierprotein- + 4-methyl-hexanoyl-ACP -> CO2 + ACP + 6-methyl-3-oxo-octanoyl-ACP in the cytosol. 4-methyl-hexanoyl-ACP:malonyl-[acyl-carrier-protein] C-acyltransferase (decarboxylating) (EC 2.3.1.0), no gene assigned.
- H+ + NADPH + 6-methyl-3-oxo-octanoyl-ACP <-> NADP + 6-methyl-3-hydroxy-octanoyl-ACP in the cytosol. 6-methyl-3-oxo-octanoyl-ACP:NADP+ oxidoreductase (EC 1.1.1.0), no gene assigned.
- 6-methyl-3-hydroxy-octanoyl-ACP -> H2O + 6-methyl-trans-oct-2-enoyl-ACP in the cytosol. 6-methyl-3-hydroxy-octanoyl-ACP hydro-lyase (EC 4.2.1.0), encoded by unknown gene.
- H+ + NADPH + 6-methyl-trans-oct-2-enoyl-ACP -> NADP + 6-methyl-octanoyl-ACP in the cytosol. 6-methyl-trans-oct-2-enoyl-ACP:NADP+ oxidoreductase (A-specific) (EC 1.3.1.0), encoded by unknown gene.
- H+ + Malonyl-acyl-carrierprotein- + 6-methyl-octanoyl-ACP -> CO2 + ACP + 8-methyl-3-oxo-decanoyl-ACP in the cytosol. 6-methyl-octanoyl-ACP:malonyl-[acyl-carrier-protein] C-acyltransferase (decarboxylating) (EC 2.3.1.0), no gene assigned.
- H+ + NADPH + 8-methyl-3-oxo-decanoyl-ACP <-> NADP + 8-methyl-3-hydroxy-decanoyl-ACP in the cytosol. 8-methyl-3-oxo-decanoyl-ACP:NADP+ oxidoreductase (EC 1.1.1.0), no gene assigned.
- 8-methyl-3-hydroxy-decanoyl-ACP -> H2O + 8-methyl-trans-dec-2-enoyl-ACP in the cytosol. 8-methyl-3-hydroxy-decanoyl-ACP hydro-lyase (EC 4.2.1.0), encoded by unknown gene.
- H+ + NADPH + 8-methyl-trans-dec-2-enoyl-ACP -> NADP + 8-methyl-decanoyl-ACP in the cytosol. 8-methyl-trans-dec-2-enoyl-ACP:NADP+ oxidoreductase (A-specific) (EC 1.3.1.0), encoded by unknown gene.
- H+ + Malonyl-acyl-carrierprotein- + 8-methyl-decanoyl-ACP -> CO2 + ACP + 10-methyl-3-oxo-dodecanoyl-ACP in the cytosol. 8-methyl-decanoyl-ACP:malonyl-[acyl-carrier-protein] C-acyltransferase (decarboxylating) (EC 2.3.1.0), no gene assigned.
- H+ + NADPH + 10-methyl-3-oxo-dodecanoyl-ACP <-> NADP + 10-methyl-3-hydroxy-dodecanoyl-ACP in the cytosol. 10-methyl-3-oxo-dodecanoyl-ACP:NADP+ oxidoreductase (EC 1.1.1.0), no gene assigned.